The Consensus Genome-Scale Metabolic Model of Yeast (hongzhonglu/digital_cell_course): Transport [c, v]
Organism: Saccharomyces cerevisiae S288C
39 reactions and 10 genes.

1. reduced glutathione via ABC system
   ATP [cytoplasm] + glutathione [cytoplasm] + H2O [cytoplasm] => ADP [cytoplasm] + glutathione [vacuole] + H+ [cytoplasm] + phosphate [cytoplasm]
   Genes: YCF1 [YDR135C]
   Evidence: PMID 9729482
   MetaNetX MNXR100447

2. glutathione transport
   glutathione [cytoplasm] <=> glutathione [vacuole]
   Genes: YCF1 [YDR135C] or BPT1 [YLL015W]
   Evidence: PMID 10790694
   MetaNetX MNXR100449

3. glycogen vacuolar 'transport' via autophagy
   glycogen [cytoplasm] => glycogen [vacuole]
   Evidence: PMID 11486014
   MetaNetX MNXR100211

4. L-arganine transport
   H+ [vacuole] + L-arginine [cytoplasm] => H+ [cytoplasm] + L-arginine [vacuole]
   Genes: YPQ1 [YOL092W] or VBA2 [YBR293W]
   Evidence: PMID 15572352
   MetaNetX MNXR95954

5. L-histidine transport, vacuolar
   H+ [vacuole] + L-histidine [cytoplasm] => H+ [cytoplasm] + L-histidine [vacuole]
   Genes: YPQ1 [YOL092W] or VBA2 [YBR293W] or VBA3 [YCL069W] or VBA1 [YMR088C]
   Evidence: PMID 15572352
   MetaNetX MNXR100647

6. L-lysine transport
   H+ [vacuole] + L-lysine [cytoplasm] => H+ [cytoplasm] + L-lysine [vacuole]
   Genes: YPQ1 [YOL092W] or VBA2 [YBR293W] or VBA3 [YCL069W] or VBA1 [YMR088C]
   Evidence: PMID 15572352
   MetaNetX MNXR101267

7. H+ diffusion
   H+ [cytoplasm] <=> H+ [vacuole]
   MetaNetX MNXR100765

8. trehalose vacuolar transport
   trehalose [cytoplasm] <=> trehalose [vacuole]
   MetaNetX MNXR104933

9. water diffusion
   H2O [cytoplasm] <=> H2O [vacuole]
   MetaNetX MNXR98641

10. Vacuolar cation-chloride cotransporter 1 (Vacuolar homolog of CCC family protein 1), EC 3.6.3.7
   sodium [vacuole] + potassium [vacuole] + chloride [vacuole] <=> potassium [cytoplasm] + sodium [cytoplasm] + chloride [cytoplasm]
   Genes: VHC1 [YBR235W]
   Note: added after new annotation (PR #142)

11. L-alanyl-L-glutamate transport in via proton symport
   H+ [cytoplasm] + Ala-Glu [cytoplasm] <=> H+ [vacuole] + Ala-Glu [vacuole]
   MetaNetX MNXR101006
   Note: added after the Biolog update (PR #149); rhea:35131;Ala-Glu_N Source

12. Ala-Thr transport via proton symport
   H+ [cytoplasm] + Ala-Thr [cytoplasm] <=> H+ [vacuole] + Ala-Thr [vacuole]
   Note: added after the Biolog update (PR #149); Ala-Thr_N Source

13. Gly-Met transport via proton symport
   H+ [cytoplasm] + Gly-Met [cytoplasm] <=> H+ [vacuole] + Gly-Met [vacuole]
   MetaNetX MNXR137072
   Note: added after the Biolog update (PR #149); seed:rxn12552;Gly-Met_N Source

14. Gly-Gln transport via proton symport
   H+ [cytoplasm] + Gly-Gln [cytoplasm] <=> H+ [vacuole] + Gly-Gln [vacuole]
   MetaNetX MNXR137074
   Note: added after the Biolog update (PR #149); seed:rxn12555;Gly-Gln_N Source

15. Ala-Gln transport via proton symport
   H+ [cytoplasm] + Ala-Gln [cytoplasm] <=> H+ [vacuole] + Ala-Gln [vacuole]
   MetaNetX MNXR137087
   Note: added after the Biolog update (PR #149); seed:rxn12568;Ala-Gln_N Source

16. Ala-His transport via proton symport
   H+ [cytoplasm] + Ala-His [cytoplasm] <=> H+ [vacuole] + Ala-His [vacuole]
   MetaNetX MNXR137107
   Note: added after the Biolog update (PR #149); seed:rxn12594;Ala-His_N Source

17. ala-L-asp-L transport via proton symport
   H+ [cytoplasm] + Ala-Asp [cytoplasm] <=> H+ [vacuole] + Ala-Asp [vacuole]
   MetaNetX MNXR137135
   Note: added after the Biolog update (PR #149); seed:rxn12628;Ala-Asp_N Source

18. Gly-Glu transport via proton symport (cytosol to vacuole)
   H+ [cytoplasm] + Gly-Glu [cytoplasm] <=> H+ [vacuole] + Gly-Glu [vacuole]
   Note: added after the Biolog update (PR #149); Gly-Glu_N Source

19. L-methionine transport, vacuoluar
   L-methionine [cytoplasm] <=> L-methionine [vacuole]
   Note: added after the Biolog update (PR #149); L-methionine_N Source

20. L-threonine transport, vacuoluar
   L-threonine [cytoplasm] <=> L-threonine [vacuole]
   Note: added after the Biolog update (PR #149); L-threonine_N Source

21. Met-Ala transport via proton symport (cytosol to vacuole)
   H+ [cytoplasm] + Met-Ala [cytoplasm] <=> H+ [vacuole] + Met-Ala [vacuole]
   Note: added after the Biolog update (PR #149); Met-Ala_N Source

22. Ala-Leu transport via proton symport (cytosol to vacuole)
   H+ [cytoplasm] + Ala-Leu [cytoplasm] <=> H+ [vacuole] + Ala-Leu [vacuole]
   Note: added after the Biolog update (PR #149); Ala-Leu_N Source

23. L-alanylglycine transport via proton antiport
   H+ [cytoplasm] + Ala-Gly [cytoplasm] <=> H+ [vacuole] + Ala-Gly [vacuole]
   MetaNetX MNXR137133
   Note: added after the Biolog update (PR #149); seed:rxn12625;Ala-Gly_N Source

24. Gly-Asn transport via proton symport
   H+ [cytoplasm] + Gly-Asn [cytoplasm] <=> H+ [vacuole] + Gly-Asn [vacuole]
   Note: added after the Biolog update (PR #149); Gly-Asn_N Source

25. L-alanine transport in via proton symport
   H+ [cytoplasm] + L-alanine [cytoplasm] <=> H+ [vacuole] + L-alanine [vacuole]
   MetaNetX MNXR95704
   Note: added after the Biolog update (PR #149); rhea:29443;L-alanine_N Source

26. Glycine transport (vacuole)
   H+ [cytoplasm] + L-glycine [cytoplasm] <=> H+ [vacuole] + L-glycine [vacuole]
   MetaNetX MNXR100368
   Note: added after the Biolog update (PR #149); rhea:28899;L-glycine_N Source

27. ATP transport, EC 2.7.4.6
   ATP [cytoplasm] + ADP [vacuole] <=> ADP [cytoplasm] + ATP [vacuole]
   MetaNetX MNXR96123
   Note: added after Gapfilling (PR #185); rhea:34999; unknown transporter

28. D-mannose 6-phosphate transport
   D-mannose 6-phosphate [cytoplasm] <=> D-mannose 6-phosphate [vacuole]
   MetaNetX MNXR101385
   Note: added after Gapfilling (PR #185); seed:rxn08880; unknown transporter

29. polyphosphate transport, v-c
   H+ [vacuole] + polyphosphate [vacuole] <=> H+ [cytoplasm] + polyphosphate [cytoplasm]
   Note: Volatile esters and polyphosphate curation (PR #337)

30. L-asparagine transport
   H+ [vacuole] + L-asparagine [cytoplasm] => H+ [cytoplasm] + L-asparagine [vacuole]
   Genes: AVT1 [YJR001W]
   Evidence: PMID 11274162
   MetaNetX MNXR96067

31. L-aspartate transport
   H+ [vacuole] + L-asparagine [vacuole] => H+ [cytoplasm] + L-asparagine [cytoplasm]
   Genes: AVT3 [YKL146W] or AVT4 [YNL101W]
   Evidence: PMID 11274162
   MetaNetX MNXR96066

32. L-glutamine transport
   H+ [vacuole] + L-glutamine [cytoplasm] => H+ [cytoplasm] + L-glutamine [vacuole]
   Genes: AVT1 [YJR001W]
   Evidence: PMID 11274162
   MetaNetX MNXR100262

33. L-glutamine transport
   H+ [vacuole] + L-glutamine [vacuole] => H+ [cytoplasm] + L-glutamine [cytoplasm]
   Genes: AVT3 [YKL146W] or AVT4 [YNL101W]
   Evidence: PMID 11274162
   MetaNetX MNXR100260

34. L-isoleucine transport
   H+ [vacuole] + L-isoleucine [cytoplasm] => H+ [cytoplasm] + L-isoleucine [vacuole]
   Genes: AVT1 [YJR001W]
   Evidence: PMID 11274162
   MetaNetX MNXR100825

35. L-isoleucine transport
   H+ [vacuole] + L-isoleucine [vacuole] => H+ [cytoplasm] + L-isoleucine [cytoplasm]
   Genes: AVT3 [YKL146W] or AVT4 [YNL101W]
   Evidence: PMID 11274162
   MetaNetX MNXR100822

36. L-leucine transport, vacuoluar
   H+ [vacuole] + L-leucine [cytoplasm] => H+ [cytoplasm] + L-leucine [vacuole]
   Genes: AVT1 [YJR001W]
   Evidence: PMID 11274162
   MetaNetX MNXR101058

37. L-leucine transport, vacuoluar
   H+ [vacuole] + L-leucine [vacuole] => H+ [cytoplasm] + L-leucine [cytoplasm]
   Genes: AVT3 [YKL146W] or AVT4 [YNL101W]
   Evidence: PMID 11274162
   MetaNetX MNXR101055

38. L-tyrosine transport
   H+ [vacuole] + L-tyrosine [cytoplasm] => H+ [cytoplasm] + L-tyrosine [vacuole]
   Genes: VBA2 [YBR293W] or AVT1 [YJR001W]
   Evidence: PMID 15572352
   MetaNetX MNXR105005

39. L-tyrosine transport
   H+ [vacuole] + L-tyrosine [vacuole] => H+ [cytoplasm] + L-tyrosine [cytoplasm]
   Genes: AVT3 [YKL146W] or AVT4 [YNL101W]
   Evidence: PMID 11274162
   MetaNetX MNXR105003